One subsystem of blankName (saracardoso/Metabolic_Models), a genome-scale metabolic model of Homo sapiens: 57 reactions and 31 genes.

1. MAR01437, EC 2.3.3.10
   acetoacetyl-CoA + acetyl-CoA + H2O => CoA + H+ + HMG-CoA  (cytosol)
   Genes: HMGCS1
   Evidence: PMID 7913309, 11087424, 11108725, 1358203, 7893153

2. MAR01451, EC 4.1.1.33
   (R)-5-diphosphomevalonate + ATP => ADP + CO2 + isopentenyl-pPP + Pi  (cytosol)
   Genes: MVD
   Evidence: PMID 8626466, 11108725, 12121718, 12520181, 12736493, 12913254, 14972328, 15467276, 17180682, 8626466, 9375384

3. MAR01457, EC 2.5.1.1, 2.5.1.10, 2.5.1.29
   dimethylallyl-PP + isopentenyl-pPP => geranyl-PP + PPi  (cytosol)
   Genes: GGPS1 or FDPS
   Evidence: PMID 10026212, 9741684, 16684881, 11108725, 12121718, 17180682, 7295734, 8119922, 8188698

4. MAR01460, EC 2.5.1.1, 2.5.1.10, 2.5.1.29
   geranyl-PP + isopentenyl-pPP => farnesyl-PP + PPi  (cytosol)
   Genes: GGPS1 or FDPS
   Evidence: PMID 10026212, 9741684, 16684881, 11108725, 12121718, 17180682, 7295734, 8119922, 8188698

5. MAR01531, EC 1.14.13.15
   H+ + NADH + O2 + provitamin D3 => 27alpha-hydroxy-7-dehydrocholesterol + H2O + NAD+  (cytosol)
   Genes: CYP27A1
   Evidence: PMID 11254748, 12581873

6. MAR01570, EC 1.3.1.72
   H+ + NADPH + zymosterol => cholestenol + NADP+  (cytosol)
   Genes: DHCR24
   Evidence: PMID 12162789, 9291139, 9638657 Closed in the default model.

7. MAR01577, EC 4.1.3.4
   HMG-CoA => acetoacetate + acetyl-CoA  (mitochondria)
   Genes: HMGCL or HMGCLL1
   Evidence: PMID 8440722, 164460, 8440722 Closed in the default model.

8. MAR01576, EC 6.2.1.16
   acetoacetate + ATP + CoA => acetoacetyl-CoA + AMP + PPi  (mitochondria)
   Genes: AACS
   Evidence: PMID 4073493

9. MAR03105, EC 2.3.1.9
   acetoacetyl-CoA + CoA <=> 2 acetyl-CoA  (peroxisome)
   Genes: ACAT2
   Evidence: PMID 10064897, 10806397, 1121274, 11330060, 15733928, 1679347, 16927236, 17236799, 1735445, 1979337, 3194209, 6131897, 6378901, 7911016, 8241273

10. MAR04630, EC 1.1.1.34
   2 H+ + HMG-CoA + 2 NADPH => (R)-mevalonate + CoA + 2 NADP+  (peroxisome)
   Genes: HMGCR
   Evidence: PMID 10698924, 11108725, 12454262, 3745272, 3883347 Closed in the default model.

11. Mevalonate Kinase (ATP), EC 2.7.1.36
   (R)-mevalonate + ATP => ADP + H+ + (R)-5-phosphomevalonate  (peroxisome)
   Genes: MVK
   Evidence: PMID 11111079

12. Phosphomevalonate Kinase, EC 2.7.4.2
   ATP + (R)-5-phosphomevalonate => ADP + (R)-5-diphosphomevalonate  (peroxisome)
   Genes: PMVK
   Evidence: PMID 11111079

13. Diphosphomevalonate Decarboxylase, EC 4.1.1.33
   ATP + (R)-5-diphosphomevalonate => ADP + CO2 + isopentenyl-pPP + Pi  (peroxisome)
   Genes: MVD
   Evidence: PMID 8188698

14. Dimethylallyltranstransferase, EC 2.5.1.1
   isopentenyl-pPP + dimethylallyl-PP => PPi + geranyl-PP  (peroxisome)
   Genes: FDPS
   Evidence: PMID 8188698

15. Geranyltranstransferase, EC 2.5.1.10
   isopentenyl-pPP + geranyl-PP => PPi + farnesyl-PP  (peroxisome)
   Genes: FDPS
   Evidence: PMID 8188698

16. Isopentenyl-Diphosphate D-Isomerase, EC 5.3.3.2
   isopentenyl-pPP <=> dimethylallyl-PP  (peroxisome)
   Genes: IDI1 or IDI2
   Evidence: PMID 11111079

17. Hydroxymethylglutaryl Coenzyme A Lyase, EC 4.1.3.4
   HMG-CoA => acetyl-CoA + acetoacetate  (peroxisome)
   Genes: HMGCL
   Evidence: PMID 11111079

18. Cytochrome P450 Lanosterol 14-Alpha-Demethylase (NADP), EC 1.14.14.1
   2 H+ + lanosterol + 3 NADPH + 3 O2 => 4,4-dimethyl-5alpha-cholesta-8,14,24-trien-3beta-ol + formate + 4 H2O + 3 NADP+  (cytosol)
   Genes: CYP4F8
   Evidence: PMID 10405341

19. Cholesterol Monooxygenase
   cholesterol + H+ + NADPH + O2 => H2O + NADP+ + 20-hydroxycholesterol  (mitochondria)
   Evidence: PMID 1525048 Closed in the default model.

20. Squalene Synthase, EC 2.5.1.21
   H+ + NADPH + 2 farnesyl-PP => NADP+ + 2 PPi + squalene  (endoplasmic reticulum)
   Genes: FDFT1
   Evidence: PMID 1318747

21. Squalene Epoxidase, Endoplasmic Reticular (NADP), EC 1.14.99.7
   H+ + NADPH + O2 + squalene => H2O + NADP+ + squalene 2,3-oxide  (endoplasmic reticulum)
   Genes: SQLE
   Evidence: PMID 1964954

22. Lanosterol Synthase, EC 5.4.99.7
   squalene 2,3-oxide => lanosterol  (endoplasmic reticulum)
   Genes: LSS
   Evidence: PMID 17925399, 17925400, 18830876, 18830877

23. Lanosterol, NADPH:Oxygen Oxidoreductase (14-Methyl Cleaving), EC 1.14.13.70
   2 H+ + 3 NADPH + 3 O2 + lanosterol => formate + 4 H2O + 3 NADP+ + 4,4-dimethyl-5alpha-cholesta-8,14,24-trien-3beta-ol  (endoplasmic reticulum)
   Genes: CYP51A1
   Evidence: PMID 11969204, 7946524

24. C-14 Sterol Reductase, EC 1.3.1.70
   H+ + NADPH + 4,4-dimethyl-5alpha-cholesta-8,14,24-trien-3beta-ol => NADP+ + 14-demethyllanosterol  (endoplasmic reticulum)
   Genes: TM7SF2
   Evidence: PMID 16784888

25. C-4 Sterol Methyl Oxidase (4, 4-Dimethylzymosterol), EC 4.2.1.17
   3 H+ + 3 NADPH + 3 O2 + 14-demethyllanosterol => 4 H2O + 3 NADP+ + 4alpha-carboxy-4beta-methyl-5alpha-cholesta-8,24-dien-3beta-ol  (endoplasmic reticulum)
   Genes: MSMO1

26. C-3 Sterol Dehydrogenase (4-Methylzymosterol)
   NADP+ + 4alpha-carboxy-4beta-methyl-5alpha-cholesta-8,24-dien-3beta-ol => CO2 + H+ + NADPH + 3-keto-4-methylzymosterol  (endoplasmic reticulum)
   Genes: NSDHL
   Evidence: PMID 10710235, 14506130

27. C-4 Methyl Sterol Oxidase
   NADP+ + O2 + 3-keto-4-methylzymosterol => CO2 + H+ + NADPH + Zymosterol Intermediate 2  (endoplasmic reticulum)
   Genes: NSDHL

28. C-3 Sterol Keto Reductase (Zymosterol), EC 4.2.1.17
   H+ + NADPH + Zymosterol Intermediate 2 => NADP+ + zymosterol  (endoplasmic reticulum)
   Genes: HSD17B4
   Evidence: PMID 12829805

29. 3-Beta-Hydroxysteroid-Delta (8), Delta (7)-Isomerase, EC 5.3.3.5
   zymosterol => 5alpha-cholesta-7,24-dien-3beta-ol  (endoplasmic reticulum)
   Genes: EBP
   Evidence: PMID 10391219

30. Lathosterol Oxidase, EC 1.3.3.2
   H+ + NADPH + O2 + 5alpha-cholesta-7,24-dien-3beta-ol => 2 H2O + NADP+ + 7-dehydrodesmosterol  (endoplasmic reticulum)
   Genes: SC5D
   Evidence: PMID 10344195

31. 7-Dehydrocholesterol Reductase, EC 1.3.1.21
   H+ + NADPH + 7-dehydrodesmosterol => NADP+ + desmosterol  (endoplasmic reticulum)
   Genes: DHCR7
   Evidence: PMID 9465114

32. 24-Dehydrocholesterol Reductase [Precursor], EC 2.3.1.42
   FADH2 + desmosterol => cholesterol + FAD  (endoplasmic reticulum)
   Genes: DHCR24
   Evidence: PMID 17984220, 19520779, 19520780 Closed in the default model.

33. Desmosterol Reductase
   H+ + NADPH + desmosterol => cholesterol + NADP+  (endoplasmic reticulum)
   Genes: DHCR24
   Evidence: PMID 17015489, 18216769, 6833883, 11229876

34. Delta24-Sterol Reductase, EC 1.3.1.72
   H+ + NADPH + zymosterol <=> NADP+ + cholestenol  (endoplasmic reticulum)
   Genes: DHCR24
   Evidence: PMID 12162789, 9291139, 9638657

35. 3-Beta-Hydroxysteroid-Delta (8), Delta (7)-Isomerase, EC 5.3.3.5
   cholestenol => lathosterol  (endoplasmic reticulum)
   Genes: EBP
   Evidence: PMID 10391219

36. Lathosterol Oxidase, EC 1.3.3.2
   H+ + NADPH + O2 + lathosterol => 2 H2O + NADP+ + provitamin D3  (endoplasmic reticulum)
   Genes: SC5D or CYP7A1
   Evidence: PMID 10344195

37. 7-Dehydrocholesterol Reductase, EC 1.3.1.21
   H+ + NADPH + provitamin D3 => cholesterol + NADP+  (endoplasmic reticulum)
   Genes: DHCR7
   Evidence: PMID 15670717

38. Lanosterol D24-Reductase, EC 1.3.1.72
   NADP+ + lathosterol => H+ + NADPH + 5alpha-cholesta-7,24-dien-3beta-ol  (endoplasmic reticulum)
   Genes: DHCR24
   Evidence: PMID 7946524 Closed in the default model.

39. 5Alpha-Cholest-7-En-3Beta-Ol Delta7-Delta8-Isomerase, EC 5.3.3.5
   lathosterol <=> cholestenol  (endoplasmic reticulum)
   Genes: EBP
   Evidence: PMID 12133002, 4475632, 5810070

40. C-4 Methyl Sterol Oxidase
   NAD+ + O2 + 3-keto-4-methylzymosterol => CO2 + H+ + NADH + Zymosterol Intermediate 2  (endoplasmic reticulum)
   Genes: MSMO1 or NSDHL

41. Hydroxysteroid (17-Beta) Dehydrogenase 7, EC 1.1.1.270
   3 H+ + NADP+ + 3-keto-4-methylzymosterol <=> NADPH + 4alpha-methylzymosterol  (endoplasmic reticulum)
   Genes: HSD17B7
   Evidence: PMID 10544267, 12732193, 12829805

42. Biosynthesis of Steroids Enzyme Catalyzed
   2 H2O + 4alpha-methylzymosterol => CO2 + 6 H+ + zymosterol  (endoplasmic reticulum)
   Evidence: PMID 11108725

43. C-3 Sterol Dehydrogenase (4-Methylzymosterol)
   NAD+ + 4alpha-carboxy-4beta-methyl-5alpha-cholesta-8,24-dien-3beta-ol => CO2 + H+ + NADH + 3-keto-4-methylzymosterol  (endoplasmic reticulum)
   Genes: NSDHL
   Evidence: PMID 12829805

44. 4, 4-Dimethyl-5A-Cholesta-8, 24-Dien-3B-Ol:NADP+ D14-Oxidoreductase, EC 1.3.1.70
   NADP+ + 14-demethyllanosterol <=> H+ + NADPH + 4,4-dimethyl-5alpha-cholesta-8,14,24-trien-3beta-ol  (endoplasmic reticulum)
   Genes: TM7SF2
   Evidence: PMID 11969204, 7946524

45. Methylsterol Monooxygenase, EC 1.14.13.72
   H+ + NADPH + 2 O2 + 14-demethyllanosterol => 2 H2O + NADP+ + 4alpha-carboxy-4beta-methyl-5alpha-cholesta-8,24-dien-3beta-ol  (endoplasmic reticulum)
   Evidence: PMID 14653780, 6299366, 7430141

46. Presqualene Diphosphate:Farnesyl-Diphosphate Farnesyltransferase, EC 2.5.1.21
   H+ + NADPH + presqualene-PP <=> NADP+ + PPi + squalene  (endoplasmic reticulum)
   Genes: FDFT1
   Evidence: PMID 10449533, 1527001, 7864626, 8509416

47. Farnesyl-Diphosphate:Farnesyl-Diphosphate Farnesyltransferase, EC 2.5.1.21
   2 farnesyl-PP <=> PPi + presqualene-PP  (endoplasmic reticulum)
   Genes: FDFT1
   Evidence: PMID 11108725, 1527001, 17180682, 7864626, 8509416

48. RE3180C
   3 24,25-dihydrolanosterol + CO2 <=> 2 H2O + 3 4,4-Dimethylcholesta-8(9),14-Dien-3Beta-Ol + 4 One Carbon Unit  (cytosol)
   Evidence: PMID 11111101

49. Delta14-Sterol Reductase, EC 1.3.1.70
   H+ + NADPH + 4,4-Dimethylcholesta-8(9),14-Dien-3Beta-Ol <=> 4,4-dimethyl-5alpha-cholesta-8-en-3-beta-ol + NADP+  (cytosol)
   Genes: TM7SF2
   Evidence: PMID 11111101

50. RE3181C
   CO2 + 3 lanosterol => 3 4,4-dimethyl-5alpha-cholesta-8,14,24-trien-3beta-ol + 2 H2O + 4 One Carbon Unit  (cytosol)
   Evidence: PMID 11111101

51. Hydrolysis of 1-Gamma-Linolenoyl-Cholesterol, Cholesterol-Ester (18:3, Delta 6, 9, 12), EC 3.1.1.13
   H2O + 1-Gamma-Linolenoyl-Cholesterol, Cholesterol-Ester (18:3, Delta 6, 9, 12) => cholesterol + gamma-linolenate + H+  (lysosome)
   Genes: LIPA or CEL
   Evidence: PMID 377822

52. Hydrolysis of 1-Linoleoyl-Cholesterol, Cholesterol-Ester (18:2, Delta 9, 12), EC 3.1.1.13
   H2O + 1-Linoleoyl-Cholesterol, Cholesterol-Ester (18:2, Delta 9, 12) => cholesterol + H+ + linoleate  (lysosome)
   Genes: LIPA or CEL
   Evidence: PMID 377822

53. Hydrolysis of 1-Vaccenoyl-Cholesterol, Cholesterol-Ester (18:1, Delta 11), EC 3.1.1.13
   H2O + 1-Vaccenoyl-Cholesterol, Cholesterol-Ester (18:1, Delta 11) => cholesterol + cis-vaccenic acid + H+  (lysosome)
   Genes: LIPA or CEL
   Evidence: PMID 377822

54. Hydrolysis of 1-Timnodnoyl-Cholesterol, Cholesterol-Ester (20:5, Delta 5, 8, 11, 14, 17), EC 3.1.1.13
   H2O + 1-Timnodnoyl-Cholesterol, Cholesterol-Ester (20:5, Delta 5,8,11,14,17) => cholesterol + EPA + H+  (lysosome)
   Genes: LIPA or CEL
   Evidence: PMID 377822

55. Hydrolysis of Cholesteryl Arachidonate, Cholesterol-Ester (20:4, Delta 5, 8, 11, 14), EC 3.1.1.13
   H2O + Cholesteryl Arachidonate, Cholesterol-Ester (20:4, Delta 5,8,11,14) => arachidonate + cholesterol + H+  (lysosome)
   Genes: LIPA or CEL
   Evidence: PMID 377822

56. Hydrolysis of Cholesteryl Docosahexanoate, Cholesterol-Ester (22:6, Delta 4, 7, 10, 13, 16, 19), EC 3.1.1.13
   H2O + Cholesteryl Docosahexanoate, Cholesterol-Ester (22:6, Delta 4,7,10,13,16,19) => cholesterol + DHA + H+  (lysosome)
   Genes: LIPA or CEL
   Evidence: PMID 377822

57. Formation of Mevalonate-Lactone
   (R)-mevalonate + H+ => H2O + Mevalonate-Lactone  (cytosol)
   Evidence: PMID 11522061 Closed in the default model.

Subsystem: Cholesterol metabolism